Transport, Mitochondrial in Homo sapiens (part 1 of 2)
Subsystem of Recon3D_consistent (saracardoso/Metabolic_Models), a genome-scale metabolic model of Homo sapiens. It holds 433 reactions and 47 genes.
The model file names no subsystems; reactions are grouped by the subsystem or pathway that their identifiers have in BiGG, VMH, KEGG or MetaCyc, so a group may be only a fragment of its pathway.

- 24R,25-Dihydroxyvitamin D3 [mitochondria] → 24R,25-Dihydroxyvitamin D3 [cytosol]. 24,25-Dihydroxyvitamin D3 transport from mitochondria, no gene assigned.
- 10-Formyltetrahydrofolate [cytosol] ⇌ 10-Formyltetrahydrofolate [mitochondria]. 10-Formyltetrahydrofolate mitochondrial transport via diffusion, no gene assigned.
- 24R,25-Dihyoxyvitamin D2 [mitochondria] → 24R,25-Dihyoxyvitamin D2 [cytosol]. 24,25-Dihydroxyvitamin D2 transport from mitochondria, no gene assigned.
- L-3-Amino-isobutanoate [mitochondria] → L-3-Amino-isobutanoate [cytosol]. 3-amino-isobutyrate transport, mitochondrial, encoded by ABAT or ABAT.
- 3-Methyl-2-oxobutanoate [cytosol] + H+ [cytosol] → 3-Methyl-2-oxobutanoate [mitochondria] + H+ [mitochondria]. 3-methyl-2-oxobutanoate mitochondrial transport via proton symport, no gene assigned.
- (S)-3-Methyl-2-oxopentanoate [cytosol] + H+ [cytosol] → (S)-3-Methyl-2-oxopentanoate [mitochondria] + H+ [mitochondria]. 3-Methyl-2-oxopentanoate mitochondrial transport via proton symport, no gene assigned.
- 4-Methyl-2-oxopentanoate [cytosol] + H+ [cytosol] → 4-Methyl-2-oxopentanoate [mitochondria] + H+ [mitochondria]. 4-methyl-2-oxopentanoate mitochondrial transport  via proton symport, no gene assigned.
- Pentaglutamyl folate (THF) [mitochondria] → Pentaglutamyl folate (THF) [cytosol]. 5-glutamyl-THF transport,m mitochondrial, no gene assigned.
- Heptaglutamyl folate (DHF) [mitochondria] → Heptaglutamyl folate (DHF) [cytosol]. 7-glutamyl-DHF transport,m mitochondrial, no gene assigned.
- Aminoacetone [mitochondria] → Aminoacetone [cytosol]. Aminoacetone transport (mitochondrial), no gene assigned.
- Adenosine [cytosol] ⇌ Adenosine [mitochondria]. Equilibrative nucleoside transporter, mitochondrial, encoded by SLC29A1.
- Aldstrn c [cytosol] ⇌ Aldstrn c [mitochondria]. Aldosterone intracellular transport, no gene assigned.
- (R)-3-Hydroxybutanoate [cytosol] + H+ [cytosol] ⇌ (R)-3-Hydroxybutanoate [mitochondria] + H+ [mitochondria]. (R)-3-Hydroxybutanoate mitochondrial transport via H+ symport, no gene assigned.
- CDP diacylglycerol (homo sapiens) [cytosol] ⇌ CDP diacylglycerol (homo sapiens) [mitochondria]. Intracellular transport, no gene assigned.
- Chsterol c [cytosol] ⇌ Chsterol c [mitochondria]. Cholesterol intracellular transport, no gene assigned.
- Chsterol c [lysosome] ⇌ Chsterol c [mitochondria]. Cholesterol intracellular transport, encoded by STARD3.
- Chsterol c [endoplasmic reticulum] ⇌ Chsterol c [mitochondria]. Cholesterol intracellular transport, no gene assigned.
- CO2 [cytosol] ⇌ CO2 [mitochondria]. CO2 transport  diffusion   mitochondrial, no gene assigned.
- Coenzyme A [cytosol] ⇌ Coenzyme A [mitochondria]. CoA transporter  mitochondrial   irreversible, encoded by SLC25A16.
- Crtsl c [cytosol] ⇌ Crtsl c [mitochondria]. Cortisol intracellular transport, no gene assigned.
- Hydrogen cyanide [cytosol] ⇌ Hydrogen cyanide [mitochondria]. Cyanide transport via diffusion (mitochondrial), no gene assigned.
- All trans Decaprenyl diphosphate [cytosol] ⇌ All trans Decaprenyl diphosphate [mitochondria]. Lipid, flip-flop intracellular transport, no gene assigned.
- Deoxyguanosine [cytosol] ⇌ Deoxyguanosine [mitochondria]. Deoyguanosine transport in mitochondria, no gene assigned.
- 7,8-Dihydrofolate [cytosol] ⇌ 7,8-Dihydrofolate [mitochondria]. Dihydrofolate reversible mitochondrial transport, no gene assigned.
- N,N-Dimethylglycine [cytosol] ⇌ N,N-Dimethylglycine [mitochondria]. Dimethylglycine transport via diffusion (cytosol to mitochondria), no gene assigned.
- ADP [mitochondria] + DATP [cytosol] → ADP [cytosol] + DATP [mitochondria]. DATP transport via ADP antiport, encoded by SLC25A19.
- ADP [mitochondria] + DUTP [cytosol] → ADP [cytosol] + DUTP [mitochondria]. DUTP transport via ADP antiport, encoded by SLC25A19.
- ATP [mitochondria] + DUTP [cytosol] → ATP [cytosol] + DUTP [mitochondria]. DUTP transport via ATP antiport, encoded by SLC25A19.
- ADP [mitochondria] + DTTP [cytosol] → ADP [cytosol] + DTTP [mitochondria]. DTTP transport via ADP antiport, encoded by SLC25A19.
- ATP [mitochondria] + DGTP [cytosol] → ATP [cytosol] + DGTP [mitochondria]. DGTP transport via ATP antiport, encoded by SLC25A19.
- Formaldehyde [mitochondria] ⇌ Formaldehyde [cytosol]. Formaldehyde transport via diffusion (mitochondrial), no gene assigned.
- Formate [mitochondria] ⇌ Formate [cytosol]. Formate mitochondrial transport, no gene assigned.
- L-Glutamine [cytosol] → L-Glutamine [mitochondria]. L-glutamine transport via electroneutral transporter, no gene assigned.
- Glycine [cytosol] ⇌ Glycine [mitochondria]. Glycine passive transport to mitochondria, no gene assigned.
- Hydrogen peroxide [cytosol] → Hydrogen peroxide [mitochondria]. Hydrogen peroxide transport via diffusion, mitochondria, no gene assigned.
- Hydroxymethylglutaryl CoA [cytosol] ⇌ Hydroxymethylglutaryl CoA [mitochondria]. Hydroxymethylglutaryl CoA reversible mitochondrial transport, no gene assigned.
- L-Isoleucine [mitochondria] ⇌ L-Isoleucine [cytosol]. Isoleucine transport from mitochondria to cytosol, no gene assigned.
- L-Lactate [cytosol] → L-Lactate [mitochondria]. L-lactate transport via diffusion (cytosol to mitochondria), encoded by AQP9.
- Superoxide anion [cytosol] ⇌ Superoxide anion [mitochondria]. Superoxide anion transport via diffusion (mitochondria), no gene assigned.
- Octanoyl-CoA (n-C8:0CoA) [cytosol] → Octanoyl-CoA (n-C8:0CoA) [mitochondria]. Octanoyl-CoA transport, diffusion, no gene assigned.
- ATP [cytosol] + H2O [cytosol] + Phosphatidylcholine (homo sapiens) [mitochondria] → ADP [cytosol] + H+ [cytosol] + Phosphatidylcholine (homo sapiens) [cytosol] + Phosphate [cytosol]. Phosphatidylcholine flippase, encoded by ATP10A.
- Protoheme [mitochondria] ⇌ Protoheme [cytosol]. Protoheme transport (mitochondria), no gene assigned.
- L-Proline [cytosol] → L-Proline [mitochondria]. L proline transport  mitochondrial, no gene assigned.
- ATP [cytosol] + H2O [cytosol] + Phosphatidylserine (homo sapiens) [cytosol] → ADP [cytosol] + H+ [cytosol] + Phosphate [cytosol] + Phosphatidylserine (homo sapiens) [mitochondria]. Phosphatidylserine flippase, encoded by ATP8A1 or ATP10A.
- Thiocyanate [mitochondria] → Thiocyanate [cytosol]. Thiocyanate transport via diffusion (mitochondrial), no gene assigned.
- 5,6,7,8-Tetrahydrofolate [cytosol] ⇌ 5,6,7,8-Tetrahydrofolate [mitochondria]. 5,6,7,8-Tetrahydrofolate transport, diffusion, mitochondrial, no gene assigned.
- H2O [mitochondria] + Thiamin monophosphate [cytosol] ⇌ H2O [cytosol] + Thiamin monophosphate [mitochondria]. Thiamine monophosphate transport, mitochondrial, no gene assigned.
- Thymidine [cytosol] ⇌ Thymidine [mitochondria]. Thymd transport, encoded by SLC29A1.
- 27-Hydroxycholesterol [endoplasmic reticulum] ⇌ 27-Hydroxycholesterol [mitochondria]. 27 hydroxy cholesterol transport, no gene assigned.
- 27-Hydroxycholesterol [mitochondria] ⇌ 27-Hydroxycholesterol [cytosol]. Transport of 26-Hydroxycholesterol, Intracellular, no gene assigned.
- 3alpha,7alpha-Dihydroxy-5beta-cholestane [cytosol] ⇌ 3alpha,7alpha-Dihydroxy-5beta-cholestane [mitochondria]. Lipid, flip-flop intracellular transport, no gene assigned.
- 3alpha,7alpha,12alpha-Trihydroxy-5beta-cholestane [cytosol] ⇌ 3alpha,7alpha,12alpha-Trihydroxy-5beta-cholestane [mitochondria]. Lipid, flip-flop intracellular transport, no gene assigned.
- GDP [mitochondria] + GTP [cytosol] ⇌ GDP [cytosol] + GTP [mitochondria]. Mitochondrial Carrier (MC) TCDB:2.A.29.21.1, encoded by SLC25A6.
- Malonate; propanedioate [cytosol] + Sulfite [mitochondria] ⇌ Malonate; propanedioate [mitochondria] + Sulfite [cytosol]. Mitochondrial Carrier (MC) TCDB:2.A.29.2.2, encoded by SLC25A10.
- Malonate; propanedioate [cytosol] + Phosphate [mitochondria] ⇌ Malonate; propanedioate [mitochondria] + Phosphate [cytosol]. Mitochondrial Carrier (MC) TCDB:2.A.29.2.2, encoded by SLC25A10.
- Malonate; propanedioate [cytosol] + Sulfate [mitochondria] ⇌ Malonate; propanedioate [mitochondria] + Sulfate [cytosol]. Mitochondrial Carrier (MC) TCDB:2.A.29.2.2, encoded by SLC25A10.
- Fumarate [cytosol] + Sulfate [mitochondria] ⇌ Fumarate [mitochondria] + Sulfate [cytosol]. Fumarate:sulfate antiport, mitochondrial, encoded by SLC25A10.
- Fumarate [cytosol] + Phosphate [mitochondria] ⇌ Fumarate [mitochondria] + Phosphate [cytosol]. Fumarate transport, mitochondrial, encoded by SLC25A10.
- Fumarate [cytosol] + L-Malate [mitochondria] ⇌ Fumarate [mitochondria] + L-Malate [cytosol]. Mitochondrial Carrier (MC) TCDB:2.A.29.2.2, encoded by SLC25A10.
- Fumarate [cytosol] + Sulfite [mitochondria] ⇌ Fumarate [mitochondria] + Sulfite [cytosol]. Fumarate:sulfite antiport, mitochondrial, encoded by SLC25A10.
- Fumarate [cytosol] + Thiosulfate [mitochondria] ⇌ Fumarate [mitochondria] + Thiosulfate [cytosol]. Fumarate:thiosulfate antiport, mitochondrial, encoded by SLC25A10.
- Fumarate [mitochondria] + Succinate [cytosol] ⇌ Fumarate [cytosol] + Succinate [mitochondria]. Succinate fumarate transport  mitochondrial, encoded by SLC25A10.
- 2-Oxoglutarate [cytosol] + Succinate [mitochondria] ⇌ 2-Oxoglutarate [mitochondria] + Succinate [cytosol]. Mitochondrial Carrier (MC) TCDB:2.A.29.2.2, encoded by SLC25A10.
- 2-Oxoglutarate [mitochondria] + L-Malate [cytosol] ⇌ 2-Oxoglutarate [cytosol] + L-Malate [mitochondria]. Dicarboxylate/tricarboxylate carrier (mal:akg), mitochondrial, encoded by SLC25A11 or SLC25A10.
- Cis-aconitate(3-); (1Z)-prop-1-ene-1,2,3-tricarboxylat [mitochondria] + 2-Oxoglutarate [cytosol] ⇌ Cis-aconitate(3-); (1Z)-prop-1-ene-1,2,3-tricarboxylat [cytosol] + 2-Oxoglutarate [mitochondria]. Mitochondrial Carrier (MC) TCDB:2.A.29.7.2, encoded by SLC25A1.
- Cis-aconitate(3-); (1Z)-prop-1-ene-1,2,3-tricarboxylat [cytosol] + Citrate [mitochondria] ⇌ Cis-aconitate(3-); (1Z)-prop-1-ene-1,2,3-tricarboxylat [mitochondria] + Citrate [cytosol]. Mitochondrial Carrier (MC) TCDB:2.A.29.7.2, encoded by SLC25A1.
- Cis-aconitate(3-); (1Z)-prop-1-ene-1,2,3-tricarboxylat [cytosol] + Isocitrate [mitochondria] ⇌ Cis-aconitate(3-); (1Z)-prop-1-ene-1,2,3-tricarboxylat [mitochondria] + Isocitrate [cytosol]. Mitochondrial Carrier (MC) TCDB:2.A.29.7.2, encoded by SLC25A1.
- Cis-aconitate(3-); (1Z)-prop-1-ene-1,2,3-tricarboxylat [mitochondria] + Succinate [cytosol] ⇌ Cis-aconitate(3-); (1Z)-prop-1-ene-1,2,3-tricarboxylat [cytosol] + Succinate [mitochondria]. Mitochondrial Carrier (MC) TCDB:2.A.29.7.2, encoded by SLC25A1.
- Cis-aconitate(3-); (1Z)-prop-1-ene-1,2,3-tricarboxylat [mitochondria] + L-Malate [cytosol] ⇌ Cis-aconitate(3-); (1Z)-prop-1-ene-1,2,3-tricarboxylat [cytosol] + L-Malate [mitochondria]. Mitochondrial Carrier (MC) TCDB:2.A.29.7.2, encoded by SLC25A1.
- Cis-aconitate(3-); (1Z)-prop-1-ene-1,2,3-tricarboxylat [mitochondria] + Oxalate [cytosol] ⇌ Cis-aconitate(3-); (1Z)-prop-1-ene-1,2,3-tricarboxylat [cytosol] + Oxalate [mitochondria]. Mitochondrial Carrier (MC) TCDB:2.A.29.7.2, encoded by SLC25A1.
- Cis-aconitate(3-); (1Z)-prop-1-ene-1,2,3-tricarboxylat [cytosol] + 2-Oxoglutarate [mitochondria] + H+ [cytosol] → Cis-aconitate(3-); (1Z)-prop-1-ene-1,2,3-tricarboxylat [mitochondria] + 2-Oxoglutarate [cytosol] + H+ [mitochondria]. Mitochondrial Carrier (MC) TCDB:2.A.29.7.2, encoded by SLC25A1.
- Cis-aconitate(3-); (1Z)-prop-1-ene-1,2,3-tricarboxylat [mitochondria] + Phosphoenolpyruvate [cytosol] → Cis-aconitate(3-); (1Z)-prop-1-ene-1,2,3-tricarboxylat [cytosol] + Phosphoenolpyruvate [mitochondria]. Mitochondrial Carrier (MC) TCDB:2.A.29.7.2, encoded by SLC25A1.
- Cis-aconitate(3-); (1Z)-prop-1-ene-1,2,3-tricarboxylat [cytosol] + H+ [cytosol] + Succinate [mitochondria] → Cis-aconitate(3-); (1Z)-prop-1-ene-1,2,3-tricarboxylat [mitochondria] + H+ [mitochondria] + Succinate [cytosol]. Mitochondrial Carrier (MC) TCDB:2.A.29.7.2, encoded by SLC25A1.
- Sulfate [mitochondria] + Succinate [cytosol] ⇌ Sulfate [cytosol] + Succinate [mitochondria]. Mitochondrial Carrier (MC) TCDB:2.A.29.2.2, encoded by SLC25A10.
- L-Malate [cytosol] + Sulfate [mitochondria] ⇌ L-Malate [mitochondria] + Sulfate [cytosol]. Malate:sulfate antiport, mitochondrial, encoded by SLC25A10.
- Citrate [cytosol] + L-Malate [mitochondria] ⇌ Citrate [mitochondria] + L-Malate [cytosol]. Citrate transport  mitochondrial, encoded by SLC25A1.
- Citrate [cytosol] + Succinate [mitochondria] ⇌ Citrate [mitochondria] + Succinate [cytosol]. Mitochondrial Carrier (MC) TCDB:2.A.29.7.2, encoded by SLC25A1.
- Citrate [mitochondria] + Oxalate [cytosol] ⇌ Citrate [cytosol] + Oxalate [mitochondria]. Mitochondrial Carrier (MC) TCDB:2.A.29.7.2, encoded by SLC25A1.
- Citrate [cytosol] + H+ [cytosol] + Succinate [mitochondria] → Citrate [mitochondria] + H+ [mitochondria] + Succinate [cytosol]. Mitochondrial Carrier (MC) TCDB:2.A.29.7.2, encoded by SLC25A1.
- Citrate [mitochondria] → Citrate [cytosol]. Citratetransporter,mitochondrial, no gene assigned.
- Citrate [cytosol] + H+ [cytosol] + Oxalate [mitochondria] → Citrate [mitochondria] + H+ [mitochondria] + Oxalate [cytosol]. Mitochondrial Carrier (MC) TCDB:2.A.29.7.2, encoded by SLC25A1.
- Citrate [cytosol] + Phosphoenolpyruvate [mitochondria] ⇌ Citrate [mitochondria] + Phosphoenolpyruvate [cytosol]. Citrate transport  mitochondrial, encoded by SLC25A1.
- Citrate [cytosol] + Isocitrate [mitochondria] ⇌ Citrate [mitochondria] + Isocitrate [cytosol]. Citrate transport  mitochondrial, encoded by SLC25A1.
- Isocitrate [mitochondria] + Succinate [cytosol] ⇌ Isocitrate [cytosol] + Succinate [mitochondria]. Mitochondrial Carrier (MC) TCDB:2.A.29.7.2, encoded by SLC25A1.
- 2-Oxoglutarate [mitochondria] + H+ [cytosol] + Isocitrate [cytosol] → 2-Oxoglutarate [cytosol] + H+ [mitochondria] + Isocitrate [mitochondria]. Mitochondrial Carrier (MC) TCDB:2.A.29.7.2, encoded by SLC25A1.
- 2-Oxoglutarate [mitochondria] + Reduced glutathione [cytosol] ⇌ 2-Oxoglutarate [cytosol] + Reduced glutathione [mitochondria]. Mitochondrial Carrier (MC) TCDB:2.A.29.2.1, encoded by SLC25A11.
- 2-Oxoglutarate [cytosol] + Phosphate [mitochondria] → 2-Oxoglutarate [mitochondria] + Phosphate [cytosol]. Mitochondrial Carrier (MC) TCDB:2.A.29.2.7, encoded by SLC25A10.
- 2-Oxoglutarate [mitochondria] + Citrate [cytosol] + H+ [cytosol] → 2-Oxoglutarate [cytosol] + Citrate [mitochondria] + H+ [mitochondria]. Mitochondrial Carrier (MC) TCDB:2.A.29.7.2, encoded by SLC25A1.
- Reduced glutathione [cytosol] + Phosphate [mitochondria] ⇌ Reduced glutathione [mitochondria] + Phosphate [cytosol]. Mitochondrial Carrier (MC) TCDB:2.A.29.2.7, encoded by SLC25A10.
- Isocitrate [mitochondria] + Oxalate [cytosol] ⇌ Isocitrate [cytosol] + Oxalate [mitochondria]. Mitochondrial Carrier (MC) TCDB:2.A.29.7.2, encoded by SLC25A1.
- H+ [cytosol] + Isocitrate [cytosol] + L-Malate [mitochondria] → H+ [mitochondria] + Isocitrate [mitochondria] + L-Malate [cytosol]. Mitochondrial Carrier (MC) TCDB:2.A.29.7.2, encoded by SLC25A1.
- Isocitrate [mitochondria] + Phosphoenolpyruvate [cytosol] → Isocitrate [cytosol] + Phosphoenolpyruvate [mitochondria]. Mitochondrial Carrier (MC) TCDB:2.A.29.7.2, encoded by SLC25A1.
- H+ [cytosol] + Isocitrate [cytosol] + Oxalate [mitochondria] → H+ [mitochondria] + Isocitrate [mitochondria] + Oxalate [cytosol]. Mitochondrial Carrier (MC) TCDB:2.A.29.7.2, encoded by SLC25A1.
- Oxalate [cytosol] + Phosphate [mitochondria] ⇌ Oxalate [mitochondria] + Phosphate [cytosol]. Mitochondrial Carrier (MC) TCDB:2.A.29.2.7, encoded by SLC25A10.
- Cis-aconitate(3-); (1Z)-prop-1-ene-1,2,3-tricarboxylat [cytosol] + H+ [cytosol] + Oxalate [mitochondria] → Cis-aconitate(3-); (1Z)-prop-1-ene-1,2,3-tricarboxylat [mitochondria] + H+ [mitochondria] + Oxalate [cytosol]. Mitochondrial Carrier (MC) TCDB:2.A.29.7.2, encoded by SLC25A1.
- H+ [cytosol] + Isocitrate [cytosol] + Succinate [mitochondria] → H+ [mitochondria] + Isocitrate [mitochondria] + Succinate [cytosol]. Mitochondrial Carrier (MC) TCDB:2.A.29.7.2, encoded by SLC25A1.
- Sulfite [mitochondria] + Succinate [cytosol] ⇌ Sulfite [cytosol] + Succinate [mitochondria]. Mitochondrial Carrier (MC) TCDB:2.A.29.2.2, encoded by SLC25A10.
- L-Malate [cytosol] + Sulfite [mitochondria] ⇌ L-Malate [mitochondria] + Sulfite [cytosol]. Malate:sulfite antiport, mitochondrial, encoded by SLC25A10.
- L-Malate [cytosol] + Phosphate [mitochondria] ⇌ L-Malate [mitochondria] + Phosphate [cytosol]. Malate transport  mitochondrial, encoded by SLC25A10.
- Cis-aconitate(3-); (1Z)-prop-1-ene-1,2,3-tricarboxylat [cytosol] + H+ [cytosol] + L-Malate [mitochondria] → Cis-aconitate(3-); (1Z)-prop-1-ene-1,2,3-tricarboxylat [mitochondria] + H+ [mitochondria] + L-Malate [cytosol]. Mitochondrial Carrier (MC) TCDB:2.A.29.7.2, encoded by SLC25A1.
- L-Malate [cytosol] + Thiosulfate [mitochondria] ⇌ L-Malate [mitochondria] + Thiosulfate [cytosol]. Malate:thiosulfate antiport, mitochondrial, encoded by SLC25A10.
- Citrate [cytosol] + H+ [cytosol] + L-Malate [mitochondria] → Citrate [mitochondria] + H+ [mitochondria] + L-Malate [cytosol]. HMR 4964, encoded by SLC25A1.
- Phosphate [mitochondria] + Succinate [cytosol] ⇌ Phosphate [cytosol] + Succinate [mitochondria]. Succinate transport  mitochondrial, encoded by SLC25A10.
- Putrescine [mitochondria] ⇌ Putrescine [cytosol]. Active transport, no gene assigned.
- Thymine [cytosol] → Thymine [mitochondria]. Postulated transport reaction, no gene assigned.
- 3-Phospho-D-glycerate [mitochondria] → 3-Phospho-D-glycerate [cytosol]. Postulated transport reaction, no gene assigned.
- Folate [cytosol] → Folate [mitochondria]. Facilitated diffusion, no gene assigned.
- 5,6-Dihydrothymine [mitochondria] → 5,6-Dihydrothymine [cytosol]. Facilitated diffusion, no gene assigned.
- DTMP [cytosol] ⇌ DTMP [mitochondria]. Facilitated diffusion, no gene assigned.
- Propanoyl-CoA [cytosol] ⇌ Propanoyl-CoA [mitochondria]. Propanoyl-CoA transport, mitochondria, no gene assigned.
- L-Alanine [cytosol] → L-Alanine [mitochondria]. Alanine transport from mitochondia to cytoplasm, no gene assigned.
- L-Serine [cytosol] → L-Serine [mitochondria]. Transport reaction, no gene assigned.
- L-Cysteine [cytosol] → L-Cysteine [mitochondria]. Transport reaction, no gene assigned.
- Octadecenoyl-CoA (n-C18:1CoA) [cytosol] ⇌ Octadecenoyl-CoA (n-C18:1CoA) [mitochondria]. Postulated transport reaction, no gene assigned.
- Hexadecenoyl-CoA (n-C16:1CoA) [cytosol] ⇌ Hexadecenoyl-CoA (n-C16:1CoA) [mitochondria]. Postulated transport reaction, no gene assigned.
- 25-Hydroxyvitamin D2 [cytosol] → 25-Hydroxyvitamin D2 [mitochondria]. 25-hydroxyvitamin D2 transport in mitochondria, no gene assigned.
- Glycerol 3-phosphate [cytosol] + Phosphate [mitochondria] → Glycerol 3-phosphate [mitochondria] + Phosphate [cytosol]. Major Facilitator(MFS) TCDB:2.A.1.4.7, encoded by SLC37A1.
- Butyryl carnitine [cytosol] ⇌ Butyryl carnitine [mitochondria]. Transport of bytyrylcarnitine into mitochondrial matrix, encoded by SLC25A20.
- Butyryl carnitine [cytosol] + L-Carnitine [mitochondria] ⇌ Butyryl carnitine [mitochondria] + L-Carnitine [cytosol]. Mitochondrial Carrier (Mc) Tcdb:2.A.29.8.3, encoded by SLC25A20.
- L-Carnitine [mitochondria] + Hexadecenoyl carnitine [cytosol] ⇌ L-Carnitine [cytosol] + Hexadecenoyl carnitine [mitochondria]. (9Z)-hexadecenoyl-l-carnitine:carnitine antiport (Cytosol to mitochondira), no gene assigned.
- Malonyl-Carnitin [mitochondria] + L-Carnitine [cytosol] ⇌ Malonyl-Carnitin [cytosol] + L-Carnitine [mitochondria]. Facilitated Diffusion, no gene assigned.
- L-Carnitine [mitochondria] + Hexadecenoate (n-C16:1) [cytosol] ⇌ L-Carnitine [cytosol] + Hexadecenoate (n-C16:1) [mitochondria]. Transport of Hexadecenoate (N-C16:1) via Carnitine Antiport, Mitochondrial, no gene assigned.
- C20:4 carnitine [peroxisome/glyoxysome] + L-Carnitine [cytosol] → C20:4 carnitine [cytosol] + L-Carnitine [peroxisome/glyoxysome]. Facilitated diffusion, no gene assigned.
- C20:4 carnitine [mitochondria] + L-Carnitine [cytosol] ⇌ C20:4 carnitine [cytosol] + L-Carnitine [mitochondria]. HMR 2757, encoded by SLC22A9 or SLC22A1 or SLC25A20 or SLC25A29 or SLC22A4.
- Dodecanoylcarnitine [mitochondria] + L-Carnitine [cytosol] ⇌ Dodecanoylcarnitine [cytosol] + L-Carnitine [mitochondria]. HMR 2603, encoded by SLC22A9 or SLC22A1 or SLC25A20 or SLC25A29 or SLC22A4.
- Dodecanoylcarnitine + Coenzyme A ⇌ L-Carnitine + Dodecanoyl-CoA (n-C12:0CoA) in the mitochondria. Carnitine O-Acetyltransferase, encoded by CRAT or CPT2.
- Tetradecanoylcarnitine [mitochondria] + L-Carnitine [cytosol] ⇌ Tetradecanoylcarnitine [cytosol] + L-Carnitine [mitochondria]. HMR 2609, encoded by SLC22A9 or SLC22A1 or SLC25A20 or SLC25A29 or SLC22A4.
- L-Carnitine [mitochondria] + Tetradecanoyl carnitine [cytosol] ⇌ L-Carnitine [cytosol] + Tetradecanoyl carnitine [mitochondria]. Tetradecanoyl-l-carnitine:carnitine antiport (Cytosol to mitochondira), encoded by SLC22A9 or SLC22A1 or SLC25A20 or SLC25A29 or SLC22A4.
- Tetradecenoylcarnitine(9) [mitochondria] + L-Carnitine [cytosol] ⇌ Tetradecenoylcarnitine(9) [cytosol] + L-Carnitine [mitochondria]. HMR 2621, encoded by SLC22A9 or SLC22A1 or SLC25A20 or SLC25A29 or SLC22A4.
- L-Carnitine [cytosol] + Pendtadenoyl carnitine [mitochondria] ⇌ L-Carnitine [mitochondria] + Pendtadenoyl carnitine [cytosol]. HMR 2624, encoded by SLC22A9 or SLC22A1 or SLC25A20 or SLC25A29 or SLC22A4.
- 13Z,16Z,19Z-Docosatrienoylcarnitine [cytosol] + L-Carnitine [mitochondria] ⇌ 13Z,16Z,19Z-Docosatrienoylcarnitine [mitochondria] + L-Carnitine [cytosol]. HMR 2737, encoded by SLC22A9 or SLC22A1 or SLC25A20 or SLC25A29 or SLC22A4.
- 13Z,16Z,19Z-Docosatrienoyl Coenzyme A + L-Carnitine ⇌ 13Z,16Z,19Z-Docosatrienoylcarnitine + Coenzyme A in the mitochondria. Carnitine O-Acetyltransferase, encoded by CRAT or CPT2.
- L-Carnitine [cytosol] + Trans-Hexadec-2-enoyl carnitine [mitochondria] ⇌ L-Carnitine [mitochondria] + Trans-Hexadec-2-enoyl carnitine [cytosol]. HMR 2634, encoded by SLC22A9 or SLC22A1 or SLC25A20 or SLC25A29 or SLC22A4.
- Heptadecenoylcarnitine(7) [mitochondria] + L-Carnitine [cytosol] ⇌ Heptadecenoylcarnitine(7) [cytosol] + L-Carnitine [mitochondria]. HMR 2649, encoded by SLC22A9 or SLC22A1 or SLC25A20 or SLC25A29 or SLC22A4.
- Heptadecenoylcarnitine(8) [mitochondria] + L-Carnitine [cytosol] ⇌ Heptadecenoylcarnitine(8) [cytosol] + L-Carnitine [mitochondria]. HMR 2652, encoded by SLC22A9 or SLC22A1 or SLC25A20 or SLC25A29 or SLC22A4.
- L-Carnitine [mitochondria] + Linoelaidyl carnitine [cytosol] ⇌ L-Carnitine [cytosol] + Linoelaidyl carnitine [mitochondria]. HMR 2673, encoded by SLC22A9 or SLC22A1 or SLC25A20 or SLC25A29 or SLC22A4.
- Nonadecanoylcarnitine [mitochondria] + L-Carnitine [cytosol] ⇌ Nonadecanoylcarnitine [cytosol] + L-Carnitine [mitochondria]. HMR 2676, encoded by SLC22A9 or SLC22A1 or SLC25A20 or SLC25A29 or SLC22A4.
- Nonadecanoylcarnitine + Coenzyme A ⇌ Nonadecanoyl Coenzyme A + L-Carnitine in the mitochondria. Carnitine O-Acetyltransferase, encoded by CRAT or CPT2.
- Eicosenoylcarnitine(7) [mitochondria] + L-Carnitine [cytosol] ⇌ Eicosenoylcarnitine(7) [cytosol] + L-Carnitine [mitochondria]. HMR 2682, encoded by SLC22A9 or SLC22A1 or SLC25A20 or SLC25A29 or SLC22A4.
- 13Z-Eicosenoyl Coenzyme A + L-Carnitine ⇌ Eicosenoylcarnitine(7) + Coenzyme A in the mitochondria. Carnitine O-Acetyltransferase, encoded by CRAT or CPT2.
- 8Z,11Z-Eicosadienoyl Coenzyme A + L-Carnitine ⇌ 8Z,11Z-Eicosadienoylcarnitine + Coenzyme A in the mitochondria. Carnitine O-Acetyltransferase, encoded by CRAT or CPT2.
- 8Z,11Z-Eicosadienoylcarnitine [cytosol] + L-Carnitine [mitochondria] ⇌ 8Z,11Z-Eicosadienoylcarnitine [mitochondria] + L-Carnitine [cytosol]. HMR 2691, encoded by SLC22A9 or SLC22A1 or SLC25A20 or SLC25A29 or SLC22A4.
- Heneicosanoylcarnitine [mitochondria] + L-Carnitine [cytosol] ⇌ Heneicosanoylcarnitine [cytosol] + L-Carnitine [mitochondria]. HMR 2700, encoded by SLC22A9 or SLC22A1 or SLC25A20 or SLC25A29 or SLC22A4.
- Docosanoylcarnitine + Coenzyme A ⇌ L-Carnitine + Docosanoyl Coenzyme A in the mitochondria. Carnitine O-Acetyltransferase, encoded by CRAT or CPT2.
- Docosenoylcarnitine [mitochondria] + L-Carnitine [cytosol] ⇌ Docosenoylcarnitine [cytosol] + L-Carnitine [mitochondria]. HMR 2706, encoded by SLC22A9 or SLC22A1 or SLC25A20 or SLC25A29 or SLC22A4.
- L-Carnitine [mitochondria] + Linoleyl carnitine [cytosol] ⇌ L-Carnitine [cytosol] + Linoleyl carnitine [mitochondria]. (9Z,12Z)-octadecadienoyl-l-carnitine:carnitine antiport (Cytosol to mitochondira), encoded by SLC22A9 or SLC22A1 or SLC25A20 or SLC25A29 or SLC22A4.
- L-Carnitine [mitochondria] + Timnodonyl carnitine [cytosol] ⇌ L-Carnitine [cytosol] + Timnodonyl carnitine [mitochondria]. HMR 2722, encoded by SLC22A9 or SLC22A1 or SLC25A20 or SLC25A29 or SLC22A4.
- Cervonyl carnitine [mitochondria] + L-Carnitine [cytosol] ⇌ Cervonyl carnitine [cytosol] + L-Carnitine [mitochondria]. HMR 2731, encoded by SLC22A9 or SLC22A1 or SLC25A20 or SLC25A29 or SLC22A4.
- 9E-Octadecenoic Acid + L-Carnitine ⇌ Coenzyme A + Elaidic carnitine in the mitochondria. Carnitine O-Acetyltransferase, encoded by CRAT or CPT2.
- L-Carnitine [mitochondria] + Elaidic carnitine [cytosol] ⇌ L-Carnitine [cytosol] + Elaidic carnitine [mitochondria]. HMR 2667, encoded by SLC22A9 or SLC22A1 or SLC25A20 or SLC25A29 or SLC22A4.
- 11Z,14Z,17Z-Eicosatrienoylcarnitine [cytosol] + L-Carnitine [mitochondria] ⇌ 11Z,14Z,17Z-Eicosatrienoylcarnitine [mitochondria] + L-Carnitine [cytosol]. HMR 2734, encoded by SLC22A9 or SLC22A1 or SLC25A20 or SLC25A29 or SLC22A4.
- 11Z,14Z,17Z-Eicosatrienoyl Coenzyme A + L-Carnitine ⇌ 11Z,14Z,17Z-Eicosatrienoylcarnitine + Coenzyme A in the mitochondria. Carnitine O-Acetyltransferase, encoded by CRAT or CPT2.
- L-Carnitine [mitochondria] + Gamma-linolenyl carnitine [cytosol] ⇌ L-Carnitine [cytosol] + Gamma-linolenyl carnitine [mitochondria]. (6Z,9Z,12Z)-octadecatrienoyl-l-carnitine:carnitine antiport (Cytosol to mitochondira), encoded by SLC22A9 or SLC22A1 or SLC25A20 or SLC25A29 or SLC22A4.
- L-Carnitine [cytosol] + Dihomo-gamma-linolenyl carnitine [mitochondria] ⇌ L-Carnitine [mitochondria] + Dihomo-gamma-linolenyl carnitine [cytosol]. HMR 2753, encoded by SLC22A9 or SLC22A1 or SLC25A20 or SLC25A29 or SLC22A4.
- 11Z-Docosenoyl Coenzyme A + L-Carnitine ⇌ Docosenoylcarnitine(11) + Coenzyme A in the mitochondria. Carnitine O-Acetyltransferase, encoded by CRAT or CPT2.
- Docosenoylcarnitine(11) [mitochondria] + L-Carnitine [cytosol] ⇌ Docosenoylcarnitine(11) [cytosol] + L-Carnitine [mitochondria]. HMR 2709, encoded by SLC22A9 or SLC22A1 or SLC25A20 or SLC25A29 or SLC22A4.
- Adrenyl carnitine [mitochondria] + L-Carnitine [cytosol] ⇌ Adrenyl carnitine [cytosol] + L-Carnitine [mitochondria]. HMR 2760, encoded by SLC22A9 or SLC22A1 or SLC25A20 or SLC25A29 or SLC22A4.
- L-Carnitine [mitochondria] + Docosa-4,7,10,13,16-pentaenoyl carnitine [cytosol] ⇌ L-Carnitine [cytosol] + Docosa-4,7,10,13,16-pentaenoyl carnitine [mitochondria]. HMR 2764, encoded by SLC22A9 or SLC22A1 or SLC25A20 or SLC25A29 or SLC22A4.
- 11Z,14Z-Eicosadienoylcarnitine [mitochondria] + L-Carnitine [cytosol] ⇌ 11Z,14Z-Eicosadienoylcarnitine [cytosol] + L-Carnitine [mitochondria]. HMR 2769, encoded by SLC22A9 or SLC22A1 or SLC25A20 or SLC25A29 or SLC22A4.
- Cis,cis-11,14-eicosadienoyl-CoA + L-Carnitine ⇌ 11Z,14Z-Eicosadienoylcarnitine + Coenzyme A in the mitochondria. Carnitine O-Acetyltransferase, encoded by CRAT or CPT2.
- 13Z,16Z-Docosadienoyl Coenzyme A + L-Carnitine ⇌ 13Z,16Z-Docosadienoylcarnitine + Coenzyme A + H+ in the mitochondria. Carnitine O-Acetyltransferase, encoded by CRAT or CPT2.
- 13Z,16Z-Docosadienoylcarnitine [cytosol] + L-Carnitine [mitochondria] ⇌ 13Z,16Z-Docosadienoylcarnitine [mitochondria] + L-Carnitine [cytosol]. HMR 2772, encoded by SLC22A9 or SLC22A1 or SLC25A20 or SLC25A29 or SLC22A4.
- L-Carnitine [mitochondria] + 2,6 dimethylheptanoyl carnitine [cytosol] ⇌ L-Carnitine [cytosol] + 2,6 dimethylheptanoyl carnitine [mitochondria]. HMR 8418, no gene assigned.
- L-Carnitine [mitochondria] ⇌ L-Carnitine [cytosol]. L carnitine transport out of mitochondria via diffusion, encoded by SLC25A20.
- O Acetylcarnitine [cytosol] + L-Carnitine [mitochondria] ⇌ O Acetylcarnitine [mitochondria] + L-Carnitine [cytosol]. Carnithine acetylcarnithine carrier  mitochondrial, encoded by SLC25A20.
- O Acetylcarnitine [cytosol] ⇌ O Acetylcarnitine [mitochondria]. O acetylcarnintine transport into mitochondria via diffusion, encoded by SLC25A20.
- Octanoyl carnitine [cytosol] + L-Carnitine [mitochondria] ⇌ Octanoyl carnitine [mitochondria] + L-Carnitine [cytosol]. Mitochondrial Carrier (Mc) Tcdb:2.A.29.8.3, encoded by SLC25A20.
- L-Carnitine [mitochondria] + L-Palmitoylcarnitine [cytosol] ⇌ L-Carnitine [cytosol] + L-Palmitoylcarnitine [mitochondria]. Hexadecanoyl-l-carnitine:carnitine antiport (Cytosol to mitochondira), encoded by SLC25A20.
- L-Carnitine [mitochondria] + Octadecenoyl carnitine [cytosol] ⇌ L-Carnitine [cytosol] + Octadecenoyl carnitine [mitochondria]. (9Z)-octadecenoyl-l-carnitine:carnitine antiport (Cytosol to mitochondira), encoded by SLC25A20.
- L-Carnitine [mitochondria] + Propionyl-carnitine [cytosol] ⇌ L-Carnitine [cytosol] + Propionyl-carnitine [mitochondria]. Mitochondrial Carrier (Mc) Tcdb:2.A.29.8.3, encoded by SLC25A20.
- Octadecenoylcarnitine(11) [mitochondria] + L-Carnitine [cytosol] ⇌ Octadecenoylcarnitine(11) [cytosol] + L-Carnitine [mitochondria]. HMR 2670, encoded by SLC22A9 or SLC22A1 or SLC25A20 or SLC25A29 or SLC22A4.
- Cis,cis,cis-10,13,16-docosatrienoyl-CoA + L-Carnitine ⇌ 10Z,13Z,16Z-Docosatrienoylcarnitine + Coenzyme A in the mitochondria. Carnitine O-Acetyltransferase, encoded by CRAT or CPT2.
- 10Z,13Z,16Z-Docosatrienoylcarnitine [cytosol] + L-Carnitine [mitochondria] ⇌ 10Z,13Z,16Z-Docosatrienoylcarnitine [mitochondria] + L-Carnitine [cytosol]. HMR 2775, encoded by SLC22A9 or SLC22A1 or SLC25A20 or SLC25A29 or SLC22A4.
- Arachidyl carnitine [mitochondria] + L-Carnitine [cytosol] ⇌ Arachidyl carnitine [cytosol] + L-Carnitine [mitochondria]. HMR 2679, encoded by SLC22A9 or SLC22A1 or SLC25A20 or SLC25A29 or SLC22A4.
- 7Z-Octadecenoyl Coenzyme A + L-Carnitine ⇌ Octadecenoylcarnitine(11) + Coenzyme A in the mitochondria. Carnitine O-Acetyltransferase, encoded by CRAT or CPT2.
- Eicosenoylcarnitine(9) [mitochondria] + L-Carnitine [cytosol] ⇌ Eicosenoylcarnitine(9) [cytosol] + L-Carnitine [mitochondria]. HMR 2685, encoded by SLC22A9 or SLC22A1 or SLC25A20 or SLC25A29 or SLC22A4.
- 11-cis-eicosenoyl-CoA + L-Carnitine ⇌ Eicosenoylcarnitine(9) + Coenzyme A in the mitochondria. Carnitine O-Acetyltransferase, encoded by CRAT or CPT2.
- Eicosenoylcarnitine(11) [mitochondria] + L-Carnitine [cytosol] ⇌ Eicosenoylcarnitine(11) [cytosol] + L-Carnitine [mitochondria]. HMR 2688, encoded by SLC22A9 or SLC22A1 or SLC25A20 or SLC25A29 or SLC22A4.
- 9Z-Eicosenoyl Coenzyme A + L-Carnitine ⇌ Eicosenoylcarnitine(11) + Coenzyme A in the mitochondria. Carnitine O-Acetyltransferase, encoded by CRAT or CPT2.
- 5Z,8Z,11Z-Eicosatrienoylcarnitine [cytosol] + L-Carnitine [mitochondria] ⇌ 5Z,8Z,11Z-Eicosatrienoylcarnitine [mitochondria] + L-Carnitine [cytosol]. HMR 2695, encoded by SLC22A9 or SLC22A1 or SLC25A20 or SLC25A29 or SLC22A4.
- 5Z,8Z,11Z-Eicosatrienoyl Coenzyme A + L-Carnitine ⇌ 5Z,8Z,11Z-Eicosatrienoylcarnitine + Coenzyme A in the mitochondria. Carnitine O-Acetyltransferase, encoded by CRAT or CPT2.
- Docosanoylcarnitine [mitochondria] + L-Carnitine [cytosol] ⇌ Docosanoylcarnitine [cytosol] + L-Carnitine [mitochondria]. HMR 2703, encoded by SLC22A9 or SLC22A1 or SLC25A20 or SLC25A29 or SLC22A4.
- Heneicosanoylcarnitine + Coenzyme A ⇌ Heneicosanoyl Coenzyme A + L-Carnitine in the mitochondria. Carnitine O-Acetyltransferase, encoded by CRAT or CPT2.
- Cis-13-docosenoyl-CoA + L-Carnitine ⇌ Docosenoylcarnitine + Coenzyme A in the mitochondria. Carnitine O-Acetyltransferase, encoded by CRAT or CPT2.
- Octadecatrienoylcarnitine [mitochondria] + L-Carnitine [cytosol] ⇌ Octadecatrienoylcarnitine [cytosol] + L-Carnitine [mitochondria]. HMR 2712, encoded by SLC22A9 or SLC22A1 or SLC25A20 or SLC25A29 or SLC22A4.
- Octadecatrienoylcarnitine + Coenzyme A ⇌ L-Carnitine + Alpha-Linolenoyl-CoA in the mitochondria. Carnitine O-Acetyltransferase, encoded by CRAT or CPT2.
- L-Carnitine [mitochondria] + Stearidonyl carnitine [cytosol] ⇌ L-Carnitine [cytosol] + Stearidonyl carnitine [mitochondria]. HMR 2715, encoded by SLC22A9 or SLC22A1 or SLC25A20 or SLC25A29 or SLC22A4.
- L-Carnitine [mitochondria] + Eicosatetranoyl carnitine [cytosol] ⇌ L-Carnitine [cytosol] + Eicosatetranoyl carnitine [mitochondria]. HMR 2718, encoded by SLC22A9 or SLC22A1 or SLC25A20 or SLC25A29 or SLC22A4.
- Clupanodonyl carnitine [cytosol] + L-Carnitine [mitochondria] ⇌ Clupanodonyl carnitine [mitochondria] + L-Carnitine [cytosol]. HMR 2727, encoded by SLC22A9 or SLC22A1 or SLC25A20 or SLC25A29 or SLC22A4.
- L-Carnitine [mitochondria] + 4,8 dimethylnonanoyl carnitine [cytosol] ⇌ L-Carnitine [cytosol] + 4,8 dimethylnonanoyl carnitine [mitochondria]. HMR 3520, no gene assigned.
- L-Carnitine [cytosol] + Heptadecanoyl carnitine [mitochondria] ⇌ L-Carnitine [mitochondria] + Heptadecanoyl carnitine [cytosol]. HMR 2644, encoded by SLC22A9 or SLC22A1 or SLC25A20 or SLC25A29 or SLC22A4.
- Tetradecanoylcarnitine + Coenzyme A ⇌ L-Carnitine + Tetradecanoyl-CoA (n-C14:0CoA) in the mitochondria. Carnitine O-Acetyltransferase, encoded by CRAT or CPT2.
- 9E-Tetradecenoyl Coenzyme A + L-Carnitine + 2 H+ ⇌ Coenzyme A + Tetradecanoyl carnitine in the mitochondria. Carnitine O-Acetyltransferase, encoded by CRAT or CPT2.
- 5Z-Tetradecenoyl Coenzyme A + L-Carnitine ⇌ Tetradecenoylcarnitine(9) + Coenzyme A in the mitochondria. Carnitine O-Acetyltransferase, encoded by CRAT or CPT2.
- 7Z-Hexadecenoyl Coenzyme A + L-Carnitine ⇌ Coenzyme A + Trans-Hexadec-2-enoyl carnitine in the mitochondria. Carnitine O-Acetyltransferase, encoded by CRAT or CPT2.
- 10Z-Heptadecenoyl Coenzyme A + L-Carnitine ⇌ Heptadecenoylcarnitine(7) + Coenzyme A in the mitochondria. Carnitine O-Acetyltransferase, encoded by CRAT or CPT2.
- 9Z-Heptadecenoyl Coenzyme A + L-Carnitine ⇌ Heptadecenoylcarnitine(8) + Coenzyme A in the mitochondria. Carnitine O-Acetyltransferase, encoded by CRAT or CPT2.